# Protein export - Prochlorococcus marinus MIT 9215
KEGG pathway pmh03060
Organism: Prochlorococcus marinus MIT 9215 (Prokaryotes > Bacteria > Cyanobacteriota > Prochlorococcus)
Projected from a reference pathway through KEGG orthologs, so not all of it need apply to this organism.
Class: Genetic Information Processing > Folding, sorting and degradation

## Genes
  secY (P9215_18111): preprotein translocase SecY subunit [K03076]
  secE (P9215_02251): putative preprotein translocase, SecE subunit [K03073]
  secG (P9215_17031): Conserved hypothetical protein [K03075]
  secD (P9215_09611): preprotein translocase subunit [K03072]
  secF (P9215_09621): preprotein translocase subunit [K03074]
  yidC (P9215_14001): Putative inner membrane protein [K03217]
  secA (P9215_19131): Preprotein translocase SecA subunit [K03070; EC 7.4.2.8]
  ffh (P9215_15141): signal recognition particle protein (SRP54) [K03106; EC 3.6.5.4]
  ffs (P9215_ffs1723412): ffs 4.5S RNA component of the signal recognition particle (SRP) [K01983]
  ftsY (P9215_00091): signal recognition particle docking protein FtsY [K03110]
  tatA (P9215_03761): mttA/Hcf106 family [K03116]
  tatC (P9215_05441): protein secretion component, Tat family [K03118]
  lepB (P9215_05951): Signal peptidase I [K03100; EC 3.4.21.89]
  lepB (P9215_06881): leader peptidase I [K03100; EC 3.4.21.89]
  lspA (P9215_09761): putative lipoprotein signal peptidase [K03101; EC 3.4.23.36]
